A KEGG organism pathway
Organism: Agromyces protaetiae (Prokaryotes > Bacteria > Actinomycetota > Agromyces)
Genes are placed on KEGG's reference pathway by orthology. The organism may not use every step.
Only part of this genome's gene assignments is listed here. (part 1 of 6)

Reaction sequence 1
1) beta-D-Glucose 6-phosphate <=> D-Glucono-1,5-lactone 6-phosphate. beta-D-Glucose 6-phosphate + NADP+ <=> D-Glucono-1,5-lactone 6-phosphate + NADPH + H+ (R02736, EC 1.1.1.363, 1.1.1.49). Catalysed by glucose-6-phosphate 1-dehydrogenase: ET445_12015. Alternatively: beta-D-Glucose 6-phosphate + NAD+ <=> D-Glucono-1,5-lactone 6-phosphate + NADH + H+ (R10907, EC 1.1.1.363). Catalysed by glucose-6-phosphate 1-dehydrogenase: ET445_12015.
2) D-Glucono-1,5-lactone 6-phosphate <=> 6-Phospho-D-gluconate. D-Glucono-1,5-lactone 6-phosphate + H2O <=> 6-Phospho-D-gluconate (R02035, EC 3.1.1.31). Catalysed by 6-phosphogluconolactonase: pgl (ET445_12005); 6-phosphogluconolactonase: ET445_08195.
3) 6-Phospho-D-gluconate <=> D-Ribulose 5-phosphate. 6-Phospho-D-gluconate + NADP+ <=> D-Ribulose 5-phosphate + CO2 + NADPH + H+ (R01528, EC 1.1.1.44). Catalysed by 6-phosphogluconate dehydrogenase: gndA (ET445_08740). Alternatively: 6-Phospho-D-gluconate + NAD+ <=> D-Ribulose 5-phosphate + CO2 + NADH + H+ (R10221, EC 1.1.1.343). Catalysed by 6-phosphogluconate dehydrogenase: gndA.
4) D-Ribulose 5-phosphate <=> D-Xylulose 5-phosphate (R01529, EC 5.1.3.1). Catalysed by ribulose-phosphate 3-epimerase: rpe (ET445_11845).
5) From the product of step 3: D-Ribulose 5-phosphate <=> D-Ribose 5-phosphate. D-Ribose 5-phosphate <=> D-Ribulose 5-phosphate (R01056, EC 5.3.1.6). Catalysed by ribose 5-phosphate isomerase B: ET445_11365.
6) D-Ribose 5-phosphate + D-Xylulose 5-phosphate <=> Sedoheptulose 7-phosphate + D-Glyceraldehyde 3-phosphate. Sedoheptulose 7-phosphate + D-Glyceraldehyde 3-phosphate <=> D-Ribose 5-phosphate + D-Xylulose 5-phosphate (R01641, EC 2.2.1.1). Catalysed by transketolase: ET445_12030.
7) Sedoheptulose 7-phosphate + D-Glyceraldehyde 3-phosphate <=> D-Erythrose 4-phosphate + D-Fructose 6-phosphate (R08575, EC 2.2.1.2). Catalysed by transaldolase: tal (ET445_12025).
8) D-Erythrose 4-phosphate + D-Xylulose 5-phosphate <=> D-Fructose 6-phosphate + D-Glyceraldehyde 3-phosphate. D-Fructose 6-phosphate + D-Glyceraldehyde 3-phosphate <=> D-Erythrose 4-phosphate + D-Xylulose 5-phosphate (R01067, EC 2.2.1.1). Catalysed by transketolase: ET445_12030.
9) D-Fructose 6-phosphate <=> alpha-D-Glucose 6-phosphate. alpha-D-Glucose 6-phosphate <=> D-Fructose 6-phosphate (R13199, EC 5.3.1.9). Catalysed by glucose-6-phosphate isomerase: ET445_05355, ET445_12020; glucose-6-phosphate isomerase, archaeal: ET445_10640.
10) alpha-D-Glucose 6-phosphate <=> beta-D-Glucose 6-phosphate (R02739, EC 5.3.1.9). Catalysed by glucose-6-phosphate isomerase: ET445_05355, ET445_12020; glucose-6-phosphate isomerase, archaeal: ET445_10640.

Reaction sequence 2
1) Pyruvate <=> (S)-2-Acetolactate. (S)-2-Acetolactate + CO2 <=> 2 Pyruvate (R00226, EC 2.2.1.6). Catalysed by acetolactate synthase I/II/III large subunit: ET445_10405; acetolactate synthase I/III small subunit: ilvN (ET445_10410).
2) (S)-2-Acetolactate <=> 3-Hydroxy-3-methyl-2-oxobutanoic acid (R05071, EC 1.1.1.86). Catalysed by ketol-acid reductoisomerase: ilvC (ET445_10415).
3) 3-Hydroxy-3-methyl-2-oxobutanoic acid => (R)-2,3-Dihydroxy-3-methylbutanoate. (R)-2,3-Dihydroxy-3-methylbutanoate + NADP+ <=> 3-Hydroxy-3-methyl-2-oxobutanoic acid + NADPH + H+ (R04440, EC 1.1.1.86). Catalysed by ketol-acid reductoisomerase: ilvC.
  Alternative to steps 2-3: (S)-2-Acetolactate => (R)-2,3-Dihydroxy-3-methylbutanoate. (R)-2,3-Dihydroxy-3-methylbutanoate + NADP+ <=> (S)-2-Acetolactate + NADPH + H+ (R04439, EC 1.1.1.86). Catalysed by ketol-acid reductoisomerase: ilvC.
4) (R)-2,3-Dihydroxy-3-methylbutanoate <=> 3-Methyl-2-oxobutanoic acid. (R)-2,3-Dihydroxy-3-methylbutanoate <=> 3-Methyl-2-oxobutanoic acid + H2O (R04441, EC 4.2.1.9). Catalysed by dihydroxy-acid dehydratase: ilvD (ET445_10400).
5) 3-Methyl-2-oxobutanoic acid <=> L-Valine. L-Valine + 2-Oxoglutarate <=> 3-Methyl-2-oxobutanoic acid + L-Glutamate (R01214, EC 2.6.1.42). Catalysed by branched-chain amino acid aminotransferase: ET445_10465.
6) New starting compound: 2-Oxobutanoate <=> (S)-2-Aceto-2-hydroxybutanoate. Pyruvate + 2-Oxobutanoate <=> (S)-2-Aceto-2-hydroxybutanoate + CO2 (R08648, EC 2.2.1.6). Catalysed by acetolactate synthase I/II/III large subunit: ET445_10405; acetolactate synthase I/III small subunit: ilvN.
7) (S)-2-Aceto-2-hydroxybutanoate <=> (R)-3-Hydroxy-3-methyl-2-oxopentanoate (R05069, EC 1.1.1.86). Catalysed by ketol-acid reductoisomerase: ilvC.
8) (R)-3-Hydroxy-3-methyl-2-oxopentanoate => (R)-2,3-Dihydroxy-3-methylpentanoate. (R)-2,3-Dihydroxy-3-methylpentanoate + NADP+ <=> (R)-3-Hydroxy-3-methyl-2-oxopentanoate + NADPH + H+ (R05068, EC 1.1.1.86). Catalysed by ketol-acid reductoisomerase: ilvC.
9) (R)-2,3-Dihydroxy-3-methylpentanoate <=> (S)-3-Methyl-2-oxopentanoic acid. (R)-2,3-Dihydroxy-3-methylpentanoate <=> (S)-3-Methyl-2-oxopentanoic acid + H2O (R05070, EC 4.2.1.9). Catalysed by dihydroxy-acid dehydratase: ilvD.
10) (S)-3-Methyl-2-oxopentanoic acid <=> L-Isoleucine. L-Isoleucine + 2-Oxoglutarate <=> (S)-3-Methyl-2-oxopentanoic acid + L-Glutamate (R02199, EC 2.6.1.42). Catalysed by branched-chain amino acid aminotransferase: ET445_10465.

Reaction sequence 3
1) alpha-D-Glucose <=> alpha-D-Glucose 6-phosphate. ATP + alpha-D-Glucose <=> ADP + alpha-D-Glucose 6-phosphate (R01786, EC 2.7.1.2). Catalysed by glucokinase: ET445_07720, ET445_07785, ET445_13480. Alternatively: Polyphosphate + alpha-D-Glucose <=> Polyphosphate + alpha-D-Glucose 6-phosphate (R02189, EC 2.7.1.63). Catalysed by polyphosphate glucokinase: ET445_12830.
2) alpha-D-Glucose 6-phosphate <=> D-Fructose 6-phosphate. Reaction R13199 (ET445_05355, ET445_12020, ET445_10640), as in step 9 of reaction sequence 1.
3) D-Fructose 6-phosphate <=> D-Fructose 1,6-bisphosphate. ATP + D-Fructose 6-phosphate <=> ADP + D-Fructose 1,6-bisphosphate (R00756, EC 2.7.1.11). Catalysed by ATP-dependent phosphofructokinase / diphosphate-dependent phosphofructokinase: ET445_14725.
4) D-Fructose 1,6-bisphosphate <=> Glycerone phosphate + D-Glyceraldehyde 3-phosphate (R01068, EC 4.1.2.13). Catalysed by fructose-bisphosphate aldolase, class II: ET445_07775, fbaA (ET445_09260).
5) Glycerone phosphate <=> D-Glyceraldehyde 3-phosphate. D-Glyceraldehyde 3-phosphate <=> Glycerone phosphate (R01015, EC 5.3.1.1). Catalysed by triosephosphate isomerase (TIM): ET445_11990.
6) D-Glyceraldehyde 3-phosphate <=> 3-Phospho-D-glyceroyl phosphate. D-Glyceraldehyde 3-phosphate + Orthophosphate + NAD+ <=> 3-Phospho-D-glyceroyl phosphate + NADH + H+ (R01061, EC 1.2.1.12). Catalysed by glyceraldehyde 3-phosphate dehydrogenase (phosphorylating): gap (ET445_06070), gap (ET445_11980).
7) 3-Phospho-D-glyceroyl phosphate <=> 3-Phospho-D-glycerate. ATP + 3-Phospho-D-glycerate <=> ADP + 3-Phospho-D-glyceroyl phosphate (R01512, EC 2.7.2.3). Catalysed by phosphoglycerate kinase: ET445_11985.
8) 3-Phospho-D-glycerate <=> 2-Phospho-D-glycerate. 2-Phospho-D-glycerate <=> 3-Phospho-D-glycerate (R01518, EC 5.4.2.11). Catalysed by 2,3-bisphosphoglycerate-dependent phosphoglycerate mutase: ET445_08005, ET445_09960.
9) 2-Phospho-D-glycerate <=> Phosphoenolpyruvate. 2-Phospho-D-glycerate <=> Phosphoenolpyruvate + H2O (R00658, EC 4.2.1.11). Catalysed by enolase 1/2/3: ET445_09075.
10) Phosphoenolpyruvate <=> Pyruvate. ATP + Pyruvate <=> ADP + Phosphoenolpyruvate (R00200, EC 2.7.1.40). Catalysed by pyruvate kinase: pyk (ET445_11910).

Reaction sequence 4
1) 5-Phospho-alpha-D-ribose 1-diphosphate <=> 1-(5-Phospho-D-ribosyl)-ATP. 1-(5-Phospho-D-ribosyl)-ATP + Diphosphate <=> ATP + 5-Phospho-alpha-D-ribose 1-diphosphate (R01071, EC 2.4.2.17). Catalysed by ATP phosphoribosyltransferase: ET445_11855.
2) 1-(5-Phospho-D-ribosyl)-ATP <=> Phosphoribosyl-AMP. 1-(5-Phospho-D-ribosyl)-ATP + H2O <=> Phosphoribosyl-AMP + Diphosphate (R04035, EC 3.6.1.31). Catalysed by phosphoribosyl-ATP pyrophosphohydrolase: ET445_11850.
3) Phosphoribosyl-AMP <=> 5-(5-Phospho-D-ribosylaminoformimino)-1-(5-phosphoribosyl)-imidazole-4-carboxamide. Phosphoribosyl-AMP + H2O <=> 5-(5-Phospho-D-ribosylaminoformimino)-1-(5-phosphoribosyl)-imidazole-4-carboxamide (R04037, EC 3.5.4.19). Catalysed by phosphoribosyl-AMP cyclohydrolase: hisI (ET445_11865).
4) 5-(5-Phospho-D-ribosylaminoformimino)-1-(5-phosphoribosyl)-imidazole-4-carboxamide <=> N-(5'-Phospho-D-1'-ribulosylformimino)-5-amino-1-(5''-phospho-D-ribosyl)-4-imidazolecarboxamide (R04640, EC 5.3.1.16). Catalysed by phosphoribosyl isomerase A: priA (ET445_14195).
5) N-(5'-Phospho-D-1'-ribulosylformimino)-5-amino-1-(5''-phospho-D-ribosyl)-4-imidazolecarboxamide <=> D-erythro-1-(Imidazol-4-yl)glycerol 3-phosphate. N-(5'-Phospho-D-1'-ribulosylformimino)-5-amino-1-(5''-phospho-D-ribosyl)-4-imidazolecarboxamide + L-Glutamine <=> D-erythro-1-(Imidazol-4-yl)glycerol 3-phosphate + 1-(5'-Phosphoribosyl)-5-amino-4-imidazolecarboxamide + L-Glutamate (R04558, EC 4.3.2.10). Catalysed by imidazole glycerol-phosphate synthase subunit HisF: hisF (ET445_11860); imidazole glycerol-phosphate synthase subunit HisH: hisH (ET445_14200).
6) D-erythro-1-(Imidazol-4-yl)glycerol 3-phosphate <=> 3-(Imidazol-4-yl)-2-oxopropyl phosphate. D-erythro-1-(Imidazol-4-yl)glycerol 3-phosphate <=> 3-(Imidazol-4-yl)-2-oxopropyl phosphate + H2O (R03457, EC 4.2.1.19). Catalysed by imidazoleglycerol-phosphate dehydratase: hisB (ET445_14205).
7) 3-(Imidazol-4-yl)-2-oxopropyl phosphate <=> L-Histidinol phosphate. L-Histidinol phosphate + 2-Oxoglutarate <=> 3-(Imidazol-4-yl)-2-oxopropyl phosphate + L-Glutamate (R03243, EC 2.6.1.9). Catalysed by histidinol-phosphate aminotransferase: ET445_04295.
8) L-Histidinol phosphate <=> L-Histidinol. L-Histidinol phosphate + H2O <=> L-Histidinol + Orthophosphate (R03013, EC 3.1.3.15). Catalysed by histidinol-phosphatase: ET445_10305.
9) L-Histidinol <=> L-Histidinal. L-Histidinol + NAD+ <=> L-Histidinal + NADH + H+ (R03012, EC 1.1.1.23). Catalysed by histidinol dehydrogenase: hisD (ET445_13340).
10) L-Histidinal <=> L-Histidine. L-Histidinal + H2O + NAD+ <=> L-Histidine + NADH + H+ (R01163, EC 1.1.1.23). Catalysed by histidinol dehydrogenase: hisD.

Reaction sequence 5
1) L-Aspartate <=> 4-Phospho-L-aspartate. ATP + L-Aspartate <=> ADP + 4-Phospho-L-aspartate (R00480, EC 2.7.2.4). Catalysed by aspartate kinase: ET445_16775.
2) 4-Phospho-L-aspartate <=> L-Aspartate 4-semialdehyde. L-Aspartate 4-semialdehyde + Orthophosphate + NADP+ <=> 4-Phospho-L-aspartate + NADPH + H+ (R02291, EC 1.2.1.11). Catalysed by aspartate-semialdehyde dehydrogenase: ET445_16770.
3) L-Aspartate 4-semialdehyde <=> (2S,4S)-4-Hydroxy-2,3,4,5-tetrahydrodipicolinate. L-Aspartate 4-semialdehyde + Pyruvate <=> (2S,4S)-4-Hydroxy-2,3,4,5-tetrahydrodipicolinate + H2O (R10147, EC 4.3.3.7). Catalysed by 4-hydroxy-tetrahydrodipicolinate synthase: dapA (ET445_14330).
4) (2S,4S)-4-Hydroxy-2,3,4,5-tetrahydrodipicolinate <=> 2,3,4,5-Tetrahydrodipicolinate. 2,3,4,5-Tetrahydrodipicolinate + NAD+ + H2O <=> (2S,4S)-4-Hydroxy-2,3,4,5-tetrahydrodipicolinate + NADH + H+ (R04198, EC 1.17.1.8). Catalysed by 4-hydroxy-tetrahydrodipicolinate reductase: ET445_14375. Alternatively: 2,3,4,5-Tetrahydrodipicolinate + NADP+ + H2O <=> (2S,4S)-4-Hydroxy-2,3,4,5-tetrahydrodipicolinate + NADPH + H+ (R04199, EC 1.17.1.8). Catalysed by 4-hydroxy-tetrahydrodipicolinate reductase: ET445_14375.
5) 2,3,4,5-Tetrahydrodipicolinate <=> N-Succinyl-2-L-amino-6-oxoheptanedioate. Succinyl-CoA + 2,3,4,5-Tetrahydrodipicolinate + H2O <=> CoA + N-Succinyl-2-L-amino-6-oxoheptanedioate (R04365, EC 2.3.1.117). Catalysed by 2,3,4,5-tetrahydropyridine-2,6-dicarboxylate N-succinyltransferase: dapD (ET445_09700).
6) N-Succinyl-2-L-amino-6-oxoheptanedioate <=> N-Succinyl-LL-2,6-diaminoheptanedioate. N-Succinyl-LL-2,6-diaminoheptanedioate + 2-Oxoglutarate <=> N-Succinyl-2-L-amino-6-oxoheptanedioate + L-Glutamate (R04475, EC 2.6.1.17). Catalysed by acetylornithine/N-succinyldiaminopimelate aminotransferase: ET445_14095; N-succinyldiaminopimelate aminotransferase: ET445_09985.
7) N-Succinyl-LL-2,6-diaminoheptanedioate <=> LL-2,6-Diaminoheptanedioate. N-Succinyl-LL-2,6-diaminoheptanedioate + H2O <=> Succinate + LL-2,6-Diaminoheptanedioate (R02734, EC 3.5.1.18). Catalysed by succinyl-diaminopimelate desuccinylase: ET445_09705.
8) LL-2,6-Diaminoheptanedioate <=> meso-2,6-Diaminoheptanedioate (R02735, EC 5.1.1.7). Catalysed by diaminopimelate epimerase: ET445_14250.
9) meso-2,6-Diaminoheptanedioate <=> L-Lysine. meso-2,6-Diaminoheptanedioate <=> L-Lysine + CO2 (R00451, EC 4.1.1.20). Catalysed by diaminopimelate decarboxylase: lysA (ET445_15275).

Reaction sequence 6 (genes listed for only part of it)
1) L-Aspartate <=> 4-Phospho-L-aspartate. Reaction R00480 (ET445_16775), as in step 1 of reaction sequence 5.
2) 4-Phospho-L-aspartate <=> L-Aspartate 4-semialdehyde. Reaction R02291 (ET445_16770), as in step 2 of reaction sequence 5.
3) L-Aspartate 4-semialdehyde <=> L-Homoserine. L-Homoserine + NAD+ <=> L-Aspartate 4-semialdehyde + NADH + H+ (R01773, EC 1.1.1.3). Catalysed by homoserine dehydrogenase: ET445_15270. Alternatively: L-Homoserine + NADP+ <=> L-Aspartate 4-semialdehyde + NADPH + H+ (R01775, EC 1.1.1.3). Catalysed by homoserine dehydrogenase: ET445_15270.
4) L-Homoserine <=> O-Succinyl-L-homoserine. Succinyl-CoA + L-Homoserine <=> CoA + O-Succinyl-L-homoserine (R01777, EC 2.3.1.46). Catalysed by homoserine O-acetyltransferase/O-succinyltransferase: ET445_15415.
5) O-Succinyl-L-homoserine <=> L-Cystathionine. O-Succinyl-L-homoserine + L-Cysteine <=> L-Cystathionine + Succinate (R03260, EC 2.5.1.48). Catalysed by cystathionine gamma-synthase: ET445_00115, ET445_00880.
6) From the product of step 3: L-Homoserine <=> O-Phospho-L-homoserine. ATP + L-Homoserine <=> ADP + O-Phospho-L-homoserine (R01771, EC 2.7.1.39). Catalysed by homoserine kinase: ET445_15260.
7) O-Phospho-L-homoserine <=> L-Cystathionine. Reaction R13363.
8) L-Cystathionine <=> L-Homocysteine. L-Cystathionine + H2O <=> L-Homocysteine + Ammonia + Pyruvate (R01286, EC 4.4.1.13). Catalysed by cysteine-S-conjugate beta-lyase: ET445_07450.
9) L-Homocysteine <=> L-Methionine. 5-Methyltetrahydrofolate + L-Homocysteine <=> Tetrahydrofolate + L-Methionine (R00946, EC 2.1.1.13). Catalysed by 5-methyltetrahydrofolate--homocysteine methyltransferase: ET445_01910. Alternatively: 5-Methyltetrahydropteroyltri-L-glutamate + L-Homocysteine <=> Tetrahydropteroyltri-L-glutamate + L-Methionine (R04405, EC 2.1.1.14). Catalysed by 5-methyltetrahydropteroyltriglutamate--homocysteine methyltransferase: metE (ET445_14230).

Reaction sequence 7
1) Oxaloacetate <=> Phosphoenolpyruvate. GTP + Oxaloacetate <=> GDP + Phosphoenolpyruvate + CO2 (R00431, EC 4.1.1.32). Catalysed by phosphoenolpyruvate carboxykinase (GTP): ET445_16215. Alternatively: ITP + Oxaloacetate <=> IDP + Phosphoenolpyruvate + CO2 (R00726, EC 4.1.1.32). Catalysed by phosphoenolpyruvate carboxykinase (GTP): ET445_16215.
2) Phosphoenolpyruvate <=> 2-Phospho-D-glycerate. Reaction R00658 (ET445_09075), as in step 9 of reaction sequence 3.
3) 2-Phospho-D-glycerate <=> 3-Phospho-D-glycerate. Reaction R01518 (ET445_08005, ET445_09960), as in step 8 of reaction sequence 3.
4) 3-Phospho-D-glycerate <=> 3-Phospho-D-glyceroyl phosphate. Reaction R01512 (ET445_11985), as in step 7 of reaction sequence 3.
5) 3-Phospho-D-glyceroyl phosphate <=> D-Glyceraldehyde 3-phosphate. Reaction R01061 (gap), as in step 6 of reaction sequence 3.
6) D-Glyceraldehyde 3-phosphate <=> Glycerone phosphate. Reaction R01015 (ET445_11990), as in step 5 of reaction sequence 3.
7) Glycerone phosphate + D-Glyceraldehyde 3-phosphate <=> D-Fructose 1,6-bisphosphate. Reaction R01068 (ET445_07775, fbaA), as in step 4 of reaction sequence 3.
8) D-Fructose 1,6-bisphosphate <=> D-Fructose 6-phosphate. D-Fructose 1,6-bisphosphate + H2O <=> D-Fructose 6-phosphate + Orthophosphate (R00762, EC 3.1.3.11). Catalysed by fructose-1,6-bisphosphatase II: ET445_09265, glpX (ET445_09270).

Reaction sequence 8
1) ADP <=> dADP. dADP + Thioredoxin disulfide + H2O <=> Thioredoxin + ADP (R02017, EC 1.17.4.1). Catalysed by ribonucleoside-diphosphate reductase alpha chain: nrdE (ET445_00815); ribonucleoside-diphosphate reductase beta chain: nrdF (ET445_00805).
2) dADP <=> dATP. ATP + dADP <=> ADP + dATP (R01137, EC 2.7.4.6). Catalysed by nucleoside-diphosphate kinase: ET445_12135.
3) New starting compound: GDP <=> dGDP. dGDP + Thioredoxin disulfide + H2O <=> GDP + Thioredoxin (R02019, EC 1.17.4.1). Catalysed by ribonucleoside-diphosphate reductase alpha chain: nrdE; ribonucleoside-diphosphate reductase beta chain: nrdF.
4) dGDP <=> dGTP. ATP + dGDP <=> ADP + dGTP (R01857, EC 2.7.4.6). Catalysed by nucleoside-diphosphate kinase: ET445_12135.
5) New starting compound: CDP <=> dCDP. dCDP + Thioredoxin disulfide + H2O <=> Thioredoxin + CDP (R02024, EC 1.17.4.1). Catalysed by ribonucleoside-diphosphate reductase alpha chain: nrdE; ribonucleoside-diphosphate reductase beta chain: nrdF.
6) dCDP <=> dCTP. ATP + dCDP <=> ADP + dCTP (R02326, EC 2.7.4.6). Catalysed by nucleoside-diphosphate kinase: ET445_12135.
7) New starting compound: UDP <=> dUDP. dUDP + Thioredoxin disulfide + H2O <=> Thioredoxin + UDP (R02018, EC 1.17.4.1). Catalysed by ribonucleoside-diphosphate reductase alpha chain: nrdE; ribonucleoside-diphosphate reductase beta chain: nrdF.
8) dUDP <=> dUTP. ATP + dUDP <=> ADP + dUTP (R02331, EC 2.7.4.6). Catalysed by nucleoside-diphosphate kinase: ET445_12135.

Reaction sequence 9
1) D-Fructose 6-phosphate <=> D-Glucosamine 6-phosphate. L-Glutamine + D-Fructose 6-phosphate <=> L-Glutamate + D-Glucosamine 6-phosphate (R00768, EC 2.6.1.16). Catalysed by glutamine---fructose-6-phosphate transaminase (isomerizing): glmS (ET445_07350).
2) D-Glucosamine 6-phosphate <=> alpha-D-Glucosamine 1-phosphate. alpha-D-Glucosamine 1-phosphate <=> D-Glucosamine 6-phosphate (R02060, EC 5.4.2.10). Catalysed by phosphoglucosamine mutase: ET445_07340.
3) alpha-D-Glucosamine 1-phosphate <=> N-Acetyl-alpha-D-glucosamine 1-phosphate. Acetyl-CoA + alpha-D-Glucosamine 1-phosphate <=> CoA + N-Acetyl-alpha-D-glucosamine 1-phosphate (R05332, EC 2.3.1.157). Catalysed by bifunctional UDP-N-acetylglucosamine pyrophosphorylase / glucosamine-1-phosphate N-acetyltransferase: glmU (ET445_08705).
4) N-Acetyl-alpha-D-glucosamine 1-phosphate <=> UDP-N-acetyl-alpha-D-glucosamine. UTP + N-Acetyl-alpha-D-glucosamine 1-phosphate <=> Diphosphate + UDP-N-acetyl-alpha-D-glucosamine (R00416, EC 2.7.7.23). Catalysed by bifunctional UDP-N-acetylglucosamine pyrophosphorylase / glucosamine-1-phosphate N-acetyltransferase: glmU.
5) UDP-N-acetyl-alpha-D-glucosamine <=> UDP-N-acetyl-3-(1-carboxyvinyl)-D-glucosamine. Phosphoenolpyruvate + UDP-N-acetyl-alpha-D-glucosamine <=> UDP-N-acetyl-3-(1-carboxyvinyl)-D-glucosamine + Orthophosphate (R00660, EC 2.5.1.7). Catalysed by UDP-N-acetylglucosamine 1-carboxyvinyltransferase: murA (ET445_10850).
6) UDP-N-acetyl-3-(1-carboxyvinyl)-D-glucosamine <=> UDP-N-acetylmuramate. UDP-N-acetylmuramate + NAD+ <=> UDP-N-acetyl-3-(1-carboxyvinyl)-D-glucosamine + NADH + H+ (R03191, EC 1.3.1.98). Catalysed by UDP-N-acetylmuramate dehydrogenase: ET445_01490. Alternatively: UDP-N-acetylmuramate + NADP+ <=> UDP-N-acetyl-3-(1-carboxyvinyl)-D-glucosamine + NADPH + H+ (R03192, EC 1.3.1.98). Catalysed by UDP-N-acetylmuramate dehydrogenase: ET445_01490.

Reaction sequence 10
1) 2-Oxoglutarate + Enzyme N6-(lipoyl)lysine => [Dihydrolipoyllysine-residue succinyltransferase] S-succinyldihydrolipoyllysine. 2-Oxoglutarate + Thiamin diphosphate <=> 3-Carboxy-1-hydroxypropyl-ThPP + CO2 (R00621, EC 1.2.4.2). Catalysed by multifunctional 2-oxoglutarate metabolism enzyme: ET445_15525. Then: 3-Carboxy-1-hydroxypropyl-ThPP + Enzyme N6-(lipoyl)lysine <=> [Dihydrolipoyllysine-residue succinyltransferase] S-succinyldihydrolipoyllysine + Thiamin diphosphate (R03316, EC 1.2.4.2). Catalysed by multifunctional 2-oxoglutarate metabolism enzyme: ET445_15525. Alternatively: 2-Oxoglutarate + Enzyme N6-(lipoyl)lysine <=> [Dihydrolipoyllysine-residue succinyltransferase] S-succinyldihydrolipoyllysine + CO2 (R01700, EC 1.2.4.2). Catalysed by multifunctional 2-oxoglutarate metabolism enzyme: ET445_15525.
2) [Dihydrolipoyllysine-residue succinyltransferase] S-succinyldihydrolipoyllysine => Succinyl-CoA + Enzyme N6-(dihydrolipoyl)lysine. Succinyl-CoA + Enzyme N6-(dihydrolipoyl)lysine <=> CoA + [Dihydrolipoyllysine-residue succinyltransferase] S-succinyldihydrolipoyllysine (R02570, EC 2.3.1.61). Catalysed by multifunctional 2-oxoglutarate metabolism enzyme: ET445_15525.
3) Enzyme N6-(dihydrolipoyl)lysine <=> Enzyme N6-(lipoyl)lysine. Enzyme N6-(dihydrolipoyl)lysine + NAD+ <=> Enzyme N6-(lipoyl)lysine + NADH + H+ (R07618, EC 1.8.1.4). Catalysed by dihydrolipoyl dehydrogenase: lpdA (ET445_05260), lpdA (ET445_12770).
4) Succinyl-CoA <=> Succinate. ATP + Succinate + CoA <=> ADP + Orthophosphate + Succinyl-CoA (R00405, EC 6.2.1.5). Catalysed by succinyl-CoA synthetase alpha subunit: sucD (ET445_07575); succinyl-CoA synthetase beta subunit: ET445_07570.
5) Succinate <=> Fumarate. Quinone + Succinate <=> Hydroquinone + Fumarate (R02164, EC 1.3.5.1). Catalysed by succinate dehydrogenase flavoprotein subunit: ET445_00760, ET445_05345, ET445_16085; succinate dehydrogenase iron-sulfur subunit: ET445_05350, ET445_16090; succinate dehydrogenase cytochrome b subunit: ET445_05340, sdhC (ET445_16075); succinate dehydrogenase membrane anchor subunit: ET445_16080.
6) Fumarate <=> (S)-Malate. (S)-Malate <=> Fumarate + H2O (R01082, EC 4.2.1.2). Catalysed by fumarate hydratase, class II: ET445_09210.
7) (S)-Malate <=> Oxaloacetate. (S)-Malate + NAD+ <=> Oxaloacetate + NADH + H+ (R00342, EC 1.1.1.37). Catalysed by malate dehydrogenase: ET445_06485. Alternatively: (S)-Malate + Quinone <=> Oxaloacetate + Hydroquinone (R00361, EC 1.1.5.4). Catalysed by malate dehydrogenase (quinone): ET445_16675.

Reaction sequence 11
1) IMP <=> Xanthosine 5'-phosphate. IMP + NAD+ + H2O <=> Xanthosine 5'-phosphate + NADH + H+ (R01130, EC 1.1.1.205). Catalysed by IMP dehydrogenase: guaB (ET445_07435), ET445_07460.
2) Xanthosine 5'-phosphate <=> GMP. ATP + Xanthosine 5'-phosphate + Ammonia <=> AMP + Diphosphate + GMP (R01230, EC 6.3.5.2). Catalysed by GMP synthase (glutamine-hydrolysing): ET445_02115, guaA (ET445_07480). Alternatively: ATP + Xanthosine 5'-phosphate + L-Glutamine + H2O <=> AMP + Diphosphate + GMP + L-Glutamate (R01231, EC 6.3.5.2). Catalysed by GMP synthase (glutamine-hydrolysing): ET445_02115, guaA.
3) GMP <=> GDP. ATP + GMP <=> ADP + GDP (R00332, EC 2.7.4.8). Catalysed by guanylate kinase: ET445_11810.
4) GDP <=> GTP. ATP + GDP <=> ADP + GTP (R00330, EC 2.7.4.6). Catalysed by nucleoside-diphosphate kinase: ET445_12135.

Reaction sequence 12
1) D-Glucuronate <=> D-Fructuronate (R01482, EC 5.3.1.12). Catalysed by glucuronate isomerase: uxaC (ET445_02035), uxaC (ET445_08950).
2) D-Fructuronate <=> D-Mannonate. D-Mannonate + NAD+ <=> D-Fructuronate + NADH + H+ (R02454, EC 1.1.1.57). Catalysed by fructuronate reductase: ET445_02020, ET445_08975.
3) D-Mannonate <=> 2-Dehydro-3-deoxy-D-gluconate. D-Mannonate <=> 2-Dehydro-3-deoxy-D-gluconate + H2O (R05606, EC 4.2.1.8). Catalysed by mannonate dehydratase: ET445_02040, ET445_08980.
4) 2-Dehydro-3-deoxy-D-gluconate <=> 2-Dehydro-3-deoxy-6-phospho-D-gluconate. ATP + 2-Dehydro-3-deoxy-D-gluconate <=> ADP + 2-Dehydro-3-deoxy-6-phospho-D-gluconate (R01541, EC 2.7.1.45). Catalysed by 2-dehydro-3-deoxygluconokinase: ET445_08205.
5) 2-Dehydro-3-deoxy-6-phospho-D-gluconate <=> Pyruvate + D-Glyceraldehyde 3-phosphate. 2-Dehydro-3-deoxy-6-phospho-D-gluconate <=> D-Glyceraldehyde 3-phosphate + Pyruvate (R05605, EC 4.1.2.14). Catalysed by 2-dehydro-3-deoxyphosphogluconate aldolase / (4S)-4-hydroxy-2-oxoglutarate aldolase: ET445_08200, ET445_10670.

Reaction sequence 13
1) L-Aspartate <=> Iminoaspartate. L-Aspartate + Oxygen <=> Iminoaspartate + Hydrogen peroxide (R00481, EC 1.4.3.16). Catalysed by L-aspartate oxidase: nadB (ET445_09575).
2) Iminoaspartate <=> Quinolinate. Quinolinate + 2 H2O + Orthophosphate <=> Iminoaspartate + Glycerone phosphate (R04292, EC 2.5.1.72). Catalysed by quinolinate synthase: nadA (ET445_09580).
3) Quinolinate <=> Nicotinate D-ribonucleotide. Nicotinate D-ribonucleotide + Diphosphate + CO2 <=> Quinolinate + 5-Phospho-alpha-D-ribose 1-diphosphate (R03348, EC 2.4.2.19). Catalysed by nicotinate-nucleotide pyrophosphorylase (carboxylating): ET445_09570.
4) Nicotinate D-ribonucleotide <=> Deamino-NAD+. ATP + Nicotinate D-ribonucleotide <=> Diphosphate + Deamino-NAD+ (R03005, EC 2.7.7.1, 2.7.7.18). Catalysed by nicotinate-nucleotide adenylyltransferase: ET445_12185; HTH-type transcriptional regulator, transcriptional repressor of NAD biosynthesis genes: ET445_08545.
5) Deamino-NAD+ <=> NAD+. ATP + Deamino-NAD+ + Ammonia <=> AMP + Diphosphate + NAD+ (R00189, EC 6.3.1.5). Catalysed by NAD+ synthase: ET445_11255.

Reaction sequence 14
1) L-Valine <=> 3-Methyl-2-oxobutanoic acid. Reaction R01214 (ET445_10465), as in step 5 of reaction sequence 2.
2) 3-Methyl-2-oxobutanoic acid <=> 2-Dehydropantoate. 5,10-Methylenetetrahydrofolate + 3-Methyl-2-oxobutanoic acid + H2O <=> Tetrahydrofolate + 2-Dehydropantoate (R01226, EC 2.1.2.11). Catalysed by 3-methyl-2-oxobutanoate hydroxymethyltransferase: panB (ET445_12820).
3) 2-Dehydropantoate <=> (R)-Pantoate. (R)-Pantoate + NADP+ <=> 2-Dehydropantoate + NADPH + H+ (R02472, EC 1.1.1.169). Catalysed by 2-dehydropantoate 2-reductase: ET445_14825.
4) New starting compound: L-Aspartate <=> beta-Alanine. L-Aspartate <=> beta-Alanine + CO2 (R00489, EC 4.1.1.11). Catalysed by aspartate 1-decarboxylase: ET445_06110.
5) (R)-Pantoate + beta-Alanine <=> Pantothenate. ATP + (R)-Pantoate + beta-Alanine <=> AMP + Diphosphate + Pantothenate (R02473, EC 6.3.2.1). Catalysed by pantoate--beta-alanine ligase: ET445_06730.

Reaction sequence 15
1) Pantothenate <=> D-4'-Phosphopantothenate. ATP + Pantothenate <=> ADP + D-4'-Phosphopantothenate (R03018, EC 2.7.1.33). Catalysed by type I pantothenate kinase: ET445_07345.
2) D-4'-Phosphopantothenate <=> (R)-4'-Phosphopantothenoyl-L-cysteine. CTP + D-4'-Phosphopantothenate + L-Cysteine <=> CMP + Diphosphate + (R)-4'-Phosphopantothenoyl-L-cysteine (R04231, EC 6.3.2.5). Catalysed by phosphopantothenoylcysteine decarboxylase / phosphopantothenate---cysteine ligase: coaBC (ET445_11820).
3) (R)-4'-Phosphopantothenoyl-L-cysteine <=> Pantetheine 4'-phosphate. (R)-4'-Phosphopantothenoyl-L-cysteine <=> Pantetheine 4'-phosphate + CO2 (R03269, EC 4.1.1.36). Catalysed by phosphopantothenoylcysteine decarboxylase / phosphopantothenate---cysteine ligase: coaBC.
4) Pantetheine 4'-phosphate <=> Dephospho-CoA. ATP + Pantetheine 4'-phosphate <=> Diphosphate + Dephospho-CoA (R03035, EC 2.7.7.3). Catalysed by pantetheine-phosphate adenylyltransferase: ET445_10895.
5) Dephospho-CoA <=> CoA. ATP + Dephospho-CoA <=> ADP + CoA (R00130, EC 2.7.1.24). Catalysed by dephospho-CoA kinase: ET445_11945.

Reaction sequence 16
1) IMP <=> N6-(1,2-Dicarboxyethyl)-AMP. GTP + IMP + L-Aspartate <=> GDP + Orthophosphate + N6-(1,2-Dicarboxyethyl)-AMP (R01135, EC 6.3.4.4). Catalysed by adenylosuccinate synthase: ET445_05195.
2) N6-(1,2-Dicarboxyethyl)-AMP <=> AMP. N6-(1,2-Dicarboxyethyl)-AMP <=> Fumarate + AMP (R01083, EC 4.3.2.2). Catalysed by adenylosuccinate lyase: ET445_04265.
3) AMP <=> ADP. ATP + AMP <=> 2 ADP (R00127, EC 2.7.4.3). Catalysed by adenylate kinase: ET445_07250.
4) ADP <=> ATP. ATP + NDP <=> ADP + Nucleoside triphosphate (R00331, EC 2.7.4.6). Catalysed by nucleoside-diphosphate kinase: ET445_12135.

Reaction sequence 17 (genes listed for only part of it)
1) L-Histidine <=> Urocanate. L-Histidine <=> Urocanate + Ammonia (R01168, EC 4.3.1.3). Catalysed by histidine ammonia-lyase: hutH (ET445_05700).
2) Urocanate <=> 4-Imidazolone-5-propanoate. 4-Imidazolone-5-propanoate <=> Urocanate + H2O (R02914, EC 4.2.1.49). Catalysed by urocanate hydratase: ET445_05690.
3) 4-Imidazolone-5-propanoate <=> N-Formimino-L-glutamate. 4-Imidazolone-5-propanoate + H2O <=> N-Formimino-L-glutamate (R02288, EC 3.5.2.7). Catalysed by imidazolonepropionase: ET445_05685.
4) N-Formimino-L-glutamate <=> N-Formyl-L-glutamate. Reaction R02286.
5) N-Formyl-L-glutamate <=> L-Glutamate. Reaction R00525.
  Alternative to steps 4-5: N-Formimino-L-glutamate <=> L-Glutamate. N-Formimino-L-glutamate + H2O <=> L-Glutamate + Formamide (R02285, EC 3.5.3.8). Catalysed by formiminoglutamase: ET445_05675.

Reaction sequence 18
1) alpha-D-Glucose <=> alpha-D-Glucose 6-phosphate. Reaction R01786 (ET445_07720, ET445_07785, ET445_13480), as in step 1 of reaction sequence 3. Alternatively: Reaction R02189 (ET445_12830), as in step 1 of reaction sequence 3.
2) alpha-D-Glucose 6-phosphate <=> D-Glucose 1-phosphate. D-Glucose 1-phosphate <=> alpha-D-Glucose 6-phosphate (R00959, EC 5.4.2.2). Catalysed by phosphoglucomutase: ET445_02460.
3) D-Glucose 1-phosphate <=> UDP-glucose. UTP + D-Glucose 1-phosphate <=> Diphosphate + UDP-glucose (R00289, EC 2.7.7.9). Catalysed by UTP--glucose-1-phosphate uridylyltransferase: galU (ET445_08335).

Reaction sequence 19
1) Glycine + Lipoylprotein <=> [Protein]-S8-aminomethyldihydrolipoyllysine + CO2 (R03425, EC 1.4.4.2). Catalysed by glycine cleavage system P protein (glycine dehydrogenase): gcvP (ET445_09615).
2) [Protein]-S8-aminomethyldihydrolipoyllysine + Tetrahydrofolate <=> Dihydrolipoylprotein + 5,10-Methylenetetrahydrofolate + Ammonia (R04125, EC 2.1.2.10). Catalysed by glycine cleavage system T protein (aminomethyltransferase): gcvT (ET445_09605).
3) Dihydrolipoylprotein <=> Lipoylprotein. Dihydrolipoylprotein + NAD+ <=> Lipoylprotein + NADH + H+ (R03815, EC 1.8.1.4). Catalysed by dihydrolipoyl dehydrogenase: lpdA.
4) From the substrate of step 2: Glycine + Tetrahydrofolate <=> Ammonia + 5,10-Methylenetetrahydrofolate. Glycine + Tetrahydrofolate + NAD+ <=> 5,10-Methylenetetrahydrofolate + Ammonia + CO2 + NADH + H+ (R01221, EC 1.4.1.27). Catalysed by glycine cleavage system P protein (glycine dehydrogenase): gcvP; dihydrolipoyl dehydrogenase: lpdA; glycine cleavage system T protein (aminomethyltransferase): gcvT; glycine cleavage system H protein: gcvH (ET445_09610).

Reaction sequence 20
1) D-Galactose <=> alpha-D-Galactose (R10619, EC 5.1.3.3). Catalysed by aldose 1-epimerase: ET445_07880.
2) alpha-D-Galactose <=> alpha-D-Galactose 1-phosphate. ATP + alpha-D-Galactose <=> ADP + alpha-D-Galactose 1-phosphate (R01092, EC 2.7.1.6). Catalysed by galactokinase: galK (ET445_01730).
3) alpha-D-Galactose 1-phosphate + UDP-glucose <=> UDP-alpha-D-galactose + D-Glucose 1-phosphate. UDP-glucose + alpha-D-Galactose 1-phosphate <=> D-Glucose 1-phosphate + UDP-alpha-D-galactose (R00955, EC 2.7.7.12). Catalysed by UDPglucose--hexose-1-phosphate uridylyltransferase: galT (ET445_01735).
4) UDP-alpha-D-galactose <=> UDP-glucose. UDP-glucose <=> UDP-alpha-D-galactose (R00291, EC 5.1.3.2). Catalysed by UDP-glucose 4-epimerase: galE (ET445_15715), ET445_15855, ET445_16835.

This pathway is Metabolic pathways - Agromyces protaetiae.
KEGG pathway agf01100
Class: Pathway map
